One subsystem of 905011.0 (lanl/friendlyNets), a genome-scale metabolic model of uncultured Anaerotruncus sp.: 5 reactions and 7 genes.
The model file names no subsystems; reactions are grouped by the subsystem or pathway that their identifiers have in BiGG, VMH, KEGG or MetaCyc, so a group may be only a fragment of its pathway.

1. (S)-malate hydro-lyase (fumarate-forming), EC 4.2.1.2
   L-Malate <-> H2O + Fumarate  (cytosol)
   Genes: SCJ49191.1

2. isocitrate hydro-lyase (cis-aconitate-forming), EC 4.2.1.3
   Isocitrate <-> cis-Aconitate + H2O  (cytosol)
   Genes: SCJ57252.1

3. citrate hydro-lyase (cis-aconitate-forming), EC 4.2.1.3, 4.2.1.4
   Citrate <-> H2O + cis-Aconitate  (cytosol)
   Genes: SCJ57252.1

4. acetyl-CoA:oxaloacetate C-acetyltransferase (thioester-hydrolysing), EC 2.3.3.1, 2.3.3.16, 2.3.3.3
   H2O + Acetyl-CoA + Oxaloacetate -> CoA + H+ + Citrate  (cytosol)
   Genes: SCJ69284.1

5. 2-oxoglutarate:ferredoxin oxidoreductase (decarboxylating), EC 1.2.7.3
   CoA + 2-Oxoglutarate + 2 Oxidizedferredoxin -> CO2 + H+ + Succinyl-CoA + 2 Reducedferredoxin  (cytosol)
   Genes: SCJ87666.1 or SCJ87647.1 or SCJ87657.1 or SCJ87675.1

Subsystem: Citrate cycle (TCA cycle)